A KEGG organism pathway
Organism: Thiothrix litoralis (Prokaryotes > Bacteria > other Gammaproteobacteria > Thiothrix)
Projected from a reference pathway through KEGG orthologs, so not all of it need apply to this organism.
Only part of this genome's gene assignments is listed here. (part 1 of 2)

Reaction sequence 1:
1) beta-D-Glucose 6-phosphate <=> D-Glucono-1,5-lactone 6-phosphate. beta-D-Glucose 6-phosphate + NADP+ <=> D-Glucono-1,5-lactone 6-phosphate + NADPH + H+ (R02736, EC 1.1.1.363, 1.1.1.49). Catalysed by glucose-6-phosphate 1-dehydrogenase: J9253_03005, zwf (J9253_06410). Alternatively: beta-D-Glucose 6-phosphate + NAD+ <=> D-Glucono-1,5-lactone 6-phosphate + NADH + H+ (R10907, EC 1.1.1.363). Catalysed by glucose-6-phosphate 1-dehydrogenase: J9253_03005, zwf.
2) D-Glucono-1,5-lactone 6-phosphate <=> 6-Phospho-D-gluconate. D-Glucono-1,5-lactone 6-phosphate + H2O <=> 6-Phospho-D-gluconate (R02035, EC 3.1.1.31). Catalysed by 6-phosphogluconolactonase: pgl (J9253_03010).
3) 6-Phospho-D-gluconate <=> D-Ribulose 5-phosphate. 6-Phospho-D-gluconate + NADP+ <=> D-Ribulose 5-phosphate + CO2 + NADPH + H+ (R01528, EC 1.1.1.44). Catalysed by 6-phosphogluconate dehydrogenase: gnd (J9253_03000). Alternatively: 6-Phospho-D-gluconate + NAD+ <=> D-Ribulose 5-phosphate + CO2 + NADH + H+ (R10221, EC 1.1.1.343). Catalysed by 6-phosphogluconate dehydrogenase: gnd.
4) D-Ribulose 5-phosphate <=> D-Xylulose 5-phosphate (R01529, EC 5.1.3.1). Catalysed by ribulose-phosphate 3-epimerase: rpe (J9253_02400).
5) From the product of step 3: D-Ribulose 5-phosphate <=> D-Ribose 5-phosphate. D-Ribose 5-phosphate <=> D-Ribulose 5-phosphate (R01056, EC 5.3.1.6). Catalysed by ribose 5-phosphate isomerase A: rpiA (J9253_19390).
6) D-Ribose 5-phosphate + D-Xylulose 5-phosphate <=> Sedoheptulose 7-phosphate + D-Glyceraldehyde 3-phosphate. Sedoheptulose 7-phosphate + D-Glyceraldehyde 3-phosphate <=> D-Ribose 5-phosphate + D-Xylulose 5-phosphate (R01641, EC 2.2.1.1). Catalysed by transketolase: tkt (J9253_18255).
7) Sedoheptulose 7-phosphate + D-Glyceraldehyde 3-phosphate <=> D-Erythrose 4-phosphate + D-Fructose 6-phosphate (R08575, EC 2.2.1.2). Catalysed by transaldolase: tal (J9253_20390).
8) D-Erythrose 4-phosphate + D-Xylulose 5-phosphate <=> D-Fructose 6-phosphate + D-Glyceraldehyde 3-phosphate. D-Fructose 6-phosphate + D-Glyceraldehyde 3-phosphate <=> D-Erythrose 4-phosphate + D-Xylulose 5-phosphate (R01067, EC 2.2.1.1). Catalysed by transketolase: tkt.
9) D-Fructose 6-phosphate <=> alpha-D-Glucose 6-phosphate. alpha-D-Glucose 6-phosphate <=> D-Fructose 6-phosphate (R13199, EC 5.3.1.9). Catalysed by glucose-6-phosphate isomerase: pgi (J9253_16310).
10) alpha-D-Glucose 6-phosphate <=> beta-D-Glucose 6-phosphate (R02739, EC 5.1.3.15, 5.3.1.9). Catalysed by glucose-6-phosphate 1-epimerase: J9253_10870; glucose-6-phosphate isomerase: pgi.

Reaction sequence 2:
1) Oxaloacetate + Propanoyl-CoA <=> 2-Methylcitrate. 2-Methylcitrate + CoA <=> Propanoyl-CoA + Oxaloacetate + H2O (R00931, EC 2.3.3.5). Catalysed by 2-methylcitrate synthase: prpC (J9253_08495).
2) 2-Methylcitrate <=> 2-Methyl-trans-aconitate. 2-Methylcitrate <=> 2-Methyl-trans-aconitate + H2O (R11263, EC 4.2.1.117). Catalysed by 2-methylcitrate dehydratase (2-methyl-trans-aconitate forming): acnD (J9253_08500).
3) 2-Methyl-trans-aconitate <=> (Z)-But-2-ene-1,2,3-tricarboxylate (R11264, EC 5.3.3.-). Catalysed by 2-methylaconitate isomerase: prpF (J9253_08505).
4) (Z)-But-2-ene-1,2,3-tricarboxylate <=> (2S,3R)-3-Hydroxybutane-1,2,3-tricarboxylate. (2S,3R)-3-Hydroxybutane-1,2,3-tricarboxylate <=> (Z)-But-2-ene-1,2,3-tricarboxylate + H2O (R04425, EC 4.2.1.99). Catalysed by aconitate hydratase 2 / 2-methylisocitrate dehydratase: acnB (J9253_03595).
5) (2S,3R)-3-Hydroxybutane-1,2,3-tricarboxylate <=> Succinate. (2S,3R)-3-Hydroxybutane-1,2,3-tricarboxylate <=> Pyruvate + Succinate (R00409, EC 4.1.3.30). Catalysed by isocitrate/methylisocitrate lyase: aceA (J9253_08530); methylisocitrate lyase: prpB (J9253_08490).
6) Succinate <=> Fumarate. Quinone + Succinate <=> Hydroquinone + Fumarate (R02164, EC 1.3.5.1). Catalysed by succinate dehydrogenase flavoprotein subunit: J9253_08025; succinate dehydrogenase iron-sulfur subunit: J9253_08030; succinate dehydrogenase cytochrome b subunit: sdhC (J9253_08015); succinate dehydrogenase membrane anchor subunit: sdhD (J9253_08020).
7) Fumarate <=> (S)-Malate. (S)-Malate <=> Fumarate + H2O (R01082, EC 4.2.1.2). Catalysed by fumarate hydratase, class I: J9253_07845.
8) (S)-Malate <=> Oxaloacetate. (S)-Malate + Quinone <=> Oxaloacetate + Hydroquinone (R00361, EC 1.1.5.4). Catalysed by malate dehydrogenase (quinone): mqo (J9253_08535).

Reaction sequence 3:
1) beta-D-Glucose 6-phosphate <=> D-Glucono-1,5-lactone 6-phosphate. Reaction R02736 (J9253_03005, zwf), as in step 1 of reaction sequence 1.
2) D-Glucono-1,5-lactone 6-phosphate <=> 6-Phospho-D-gluconate. Reaction R02035 (pgl), as in step 2 of reaction sequence 1.
3) 6-Phospho-D-gluconate <=> 2-Dehydro-3-deoxy-6-phospho-D-gluconate. 6-Phospho-D-gluconate <=> 2-Dehydro-3-deoxy-6-phospho-D-gluconate + H2O (R02036, EC 4.2.1.12). Catalysed by phosphogluconate dehydratase: J9253_06405.
4) 2-Dehydro-3-deoxy-6-phospho-D-gluconate <=> D-Glyceraldehyde 3-phosphate + Pyruvate (R05605, EC 4.1.2.14). Catalysed by 2-dehydro-3-deoxyphosphogluconate aldolase / (4S)-4-hydroxy-2-oxoglutarate aldolase: J9253_06400.

Reaction sequence 4:
1) Sulfate <=> Adenylyl sulfate. ATP + Sulfate <=> Diphosphate + Adenylyl sulfate (R00529, EC 2.7.7.4). Catalysed by sulfate adenylyltransferase subunit 1: cysN (J9253_18535); sulfate adenylyltransferase subunit 2: cysD (J9253_18530); sulfate adenylyltransferase: J9253_15695, J9253_17370, sat (J9253_18115).
2) Adenylyl sulfate <=> Sulfite. AMP + Sulfite + FAD <=> Adenylyl sulfate + FADH2 (R08553, EC 1.8.99.2). Catalysed by adenylylsulfate reductase, subunit A: J9253_18125; adenylylsulfate reductase, subunit B: aprB (J9253_18120).
3) Sulfite <=> Protein-trisulfide. Protein-trisulfide + NAD+ + 3 H2O <=> Protein dithiol + Sulfite + NADH + H+ (R00861, EC 1.8.1.22). Catalysed by dissimilatory sulfite reductase alpha subunit: dsrA (J9253_11320); dissimilatory sulfite reductase beta subunit: dsrB (J9253_11315); dissimilatory sulfite reductase flavoprotein subunit: J9253_11280.
4) Protein-trisulfide <=> Hydrogen sulfide. Hydrogen sulfide + Protein dithiol + 2 p-Benzoquinone <=> Protein-trisulfide + 2 Hydroquinone (R13227, EC 1.8.5.10). Catalysed by [DsrC]-trisulfide reductase subunit M: J9253_11290; [DsrC]-trisulfide reductase subunit K: J9253_11285; [DsrC]-trisulfide reductase subunit O: J9253_11270; [DsrC]-trisulfide reductase subunit P: nrfD (J9253_11265).

Reaction sequence 5:
1) Nitrate <=> Nitrite. Nitrite + Acceptor + H2O <=> Nitrate + Reduced acceptor (R00798, EC 1.7.99.-). Catalysed by nitrate reductase / nitrite oxidoreductase, alpha subunit: J9253_20580; nitrate reductase / nitrite oxidoreductase, beta subunit: narH (J9253_20575); assimilatory nitrate reductase catalytic subunit: J9253_12390; nitrate reductase gamma subunit: narI (J9253_20565).
2) Nitrite <=> Ammonia. Ammonia + 3 NAD+ + 2 H2O <=> Nitrite + 3 NADH + 3 H+ (R00787, EC 1.7.1.4). Catalysed by nitrite reductase [NAD(P)H] small subunit: nirD (J9253_12395); nitrite reductase [NAD(P)H] large subunit: nirB (J9253_12400). Alternatively: Ammonia + 3 NADP+ + 2 H2O <=> Nitrite + 3 NADPH + 3 H+ (R00789, EC 1.7.1.4). Catalysed by nitrite reductase [NAD(P)H] small subunit: nirD; nitrite reductase [NAD(P)H] large subunit: nirB.

Reaction sequence 6:
1) Acetyl-CoA <=> Acetyl phosphate. Acetyl-CoA + Orthophosphate <=> CoA + Acetyl phosphate (R00230, EC 2.3.1.8). Catalysed by phosphate acetyltransferase: pta (J9253_08115).
2) Acetyl phosphate <=> Acetate. ATP + Acetate <=> ADP + Acetyl phosphate (R00315, EC 2.7.2.1). Catalysed by acetate kinase: J9253_08110.

Reaction sequence 7:
1) (S)-Malate <=> Pyruvate + CO2. (S)-Malate + NADP+ <=> Pyruvate + CO2 + NADPH + H+ (R00216, EC 1.1.1.40). Catalysed by malate dehydrogenase (oxaloacetate-decarboxylating)(NADP+): J9253_14660, J9253_16485.
2) Pyruvate <=> Phosphoenolpyruvate. ATP + Pyruvate + Orthophosphate <=> AMP + Phosphoenolpyruvate + Diphosphate (R00206, EC 2.7.9.1). Catalysed by pyruvate, orthophosphate dikinase: J9253_08095.

Reaction sequence 8 (genes listed for only part of it):
1) CO2 + D-Ribulose 1,5-bisphosphate <=> 3-Phospho-D-glycerate. D-Ribulose 1,5-bisphosphate + CO2 + H2O <=> 2 3-Phospho-D-glycerate (R00024, EC 4.1.1.39). Catalysed by ribulose-bisphosphate carboxylase large chain: J9253_03225, J9253_03270, J9253_17580; ribulose-bisphosphate carboxylase small chain: J9253_03265, J9253_17575.
2) 3-Phospho-D-glycerate <=> 3-Phospho-D-glyceroyl phosphate. ATP + 3-Phospho-D-glycerate <=> ADP + 3-Phospho-D-glyceroyl phosphate (R01512, EC 2.7.2.3). Catalysed by phosphoglycerate kinase: J9253_18265.
3) 3-Phospho-D-glyceroyl phosphate <=> D-Glyceraldehyde 3-phosphate. D-Glyceraldehyde 3-phosphate + Orthophosphate + NAD+ <=> 3-Phospho-D-glyceroyl phosphate + NADH + H+ (R01061, EC 1.2.1.12). Catalysed by glyceraldehyde 3-phosphate dehydrogenase (phosphorylating): gap (J9253_18260).
4) D-Glyceraldehyde 3-phosphate <=> Glycerone phosphate (R01015, EC 5.3.1.1). Catalysed by triosephosphate isomerase (TIM): J9253_11225.
5) D-Glyceraldehyde 3-phosphate + Glycerone phosphate <=> D-Fructose 1,6-bisphosphate. D-Fructose 1,6-bisphosphate <=> Glycerone phosphate + D-Glyceraldehyde 3-phosphate (R01068, EC 4.1.2.13). Catalysed by fructose-bisphosphate aldolase, class I: J9253_10270; fructose-bisphosphate aldolase, class II: fba (J9253_18275).
6) D-Fructose 1,6-bisphosphate <=> D-Fructose 6-phosphate. D-Fructose 1,6-bisphosphate + H2O <=> D-Fructose 6-phosphate + Orthophosphate (R00762, EC 3.1.3.11). Catalysed by fructose-1,6-bisphosphatase I: J9253_16640.
7) D-Fructose 6-phosphate + D-Glyceraldehyde 3-phosphate <=> D-Erythrose 4-phosphate + D-Xylulose 5-phosphate. Reaction R01067 (tkt), as in step 8 of reaction sequence 1.
8) D-Erythrose 4-phosphate + Glycerone phosphate <=> Sedoheptulose 1,7-bisphosphate. Sedoheptulose 1,7-bisphosphate <=> Glycerone phosphate + D-Erythrose 4-phosphate (R01829, EC 4.1.2.13). Catalysed by fructose-bisphosphate aldolase, class I: J9253_10270; fructose-bisphosphate aldolase, class II: fba.
9) From the product of step 7: D-Erythrose 4-phosphate + D-Fructose 6-phosphate <=> Sedoheptulose 7-phosphate + D-Glyceraldehyde 3-phosphate. Reaction R08575 (tal), as in step 7 of reaction sequence 1.
10) From the product of step 8: Sedoheptulose 1,7-bisphosphate <=> Sedoheptulose 7-phosphate. Reaction R01845.
11) Sedoheptulose 7-phosphate + D-Glyceraldehyde 3-phosphate <=> D-Ribose 5-phosphate + D-Xylulose 5-phosphate. Reaction R01641 (tkt), as in step 6 of reaction sequence 1.
12) D-Ribose 5-phosphate <=> D-Ribulose 5-phosphate. Reaction R01056 (rpiA), as in step 5 of reaction sequence 1.
13) From the product of step 11: D-Xylulose 5-phosphate <=> D-Ribulose 5-phosphate. Reaction R01529 (rpe), as in step 4 of reaction sequence 1.
14) D-Ribulose 5-phosphate <=> D-Ribulose 1,5-bisphosphate. Reaction R01523.

Reaction sequence 9 (genes listed for only part of it):
1) Acetyl-CoA <=> Pyruvate. 2 Reduced ferredoxin + Acetyl-CoA + CO2 + 2 H+ <=> 2 Oxidized ferredoxin + Pyruvate + CoA (R01196, EC 1.2.7.1). Catalysed by pyruvate ferredoxin oxidoreductase alpha subunit: porA (J9253_04670); pyruvate ferredoxin oxidoreductase beta subunit: J9253_04665; pyruvate ferredoxin oxidoreductase gamma subunit: J9253_04675.
2) Pyruvate <=> Phosphoenolpyruvate. ATP + Pyruvate + H2O <=> AMP + Phosphoenolpyruvate + Orthophosphate (R00199, EC 2.7.9.2). Catalysed by pyruvate, water dikinase: ppsA (J9253_08770). Alternatively: Reaction R00206 (J9253_08095), as in step 2 of reaction sequence 7.
3) Phosphoenolpyruvate <=> Oxaloacetate. Orthophosphate + Oxaloacetate <=> H2O + Phosphoenolpyruvate + CO2 (R00345, EC 4.1.1.31). Catalysed by phosphoenolpyruvate carboxylase: ppc (J9253_12580).
- Alternative to steps 2-3: Pyruvate <=> Oxaloacetate. ATP + Pyruvate + HCO3- <=> ADP + Orthophosphate + Oxaloacetate (R00344, EC 6.4.1.1). Catalysed by pyruvate carboxylase: J9253_06320.
4) Oxaloacetate <=> (S)-Malate. Reaction R00342.
5) (S)-Malate <=> Fumarate. Reaction R01082 (J9253_07845), as in step 7 of reaction sequence 2.
6) Fumarate <=> Succinate. Reaction R02164 (J9253_08025, J9253_08030, sdhC, sdhD), as in step 6 of reaction sequence 2.
7) Succinate <=> Succinyl-CoA. ATP + Succinate + CoA <=> ADP + Orthophosphate + Succinyl-CoA (R00405, EC 6.2.1.5). Catalysed by succinyl-CoA synthetase alpha subunit: sucD (J9253_03585); succinyl-CoA synthetase beta subunit: sucC (J9253_03580).
8) Succinyl-CoA <=> 2-Oxoglutarate. Reaction R01197.
9) 2-Oxoglutarate <=> Isocitrate. Isocitrate + NADP+ <=> 2-Oxoglutarate + CO2 + NADPH + H+ (R00267, EC 1.1.1.42). Catalysed by isocitrate dehydrogenase: J9253_02670, icd (J9253_05420), J9253_13275.
10) Isocitrate <=> cis-Aconitate. Isocitrate <=> cis-Aconitate + H2O (R01900, EC 4.2.1.3). Catalysed by aconitate hydratase 2 / 2-methylisocitrate dehydratase: acnB.
11) cis-Aconitate <=> Citrate. Citrate <=> cis-Aconitate + H2O (R01325, EC 4.2.1.3). Catalysed by aconitate hydratase 2 / 2-methylisocitrate dehydratase: acnB.
12) Citrate <=> (3S)-Citryl-CoA. Reaction R01322.
13) (3S)-Citryl-CoA <=> Oxaloacetate + Acetyl-CoA. Reaction R00354.

Reaction sequence 10 (genes listed for only part of it):
1) Glycine <=> L-Serine. 5,10-Methylenetetrahydrofolate + Glycine + H2O <=> Tetrahydrofolate + L-Serine (R00945, EC 2.1.2.1). Catalysed by glycine hydroxymethyltransferase: J9253_06590.
2) L-Serine <=> Hydroxypyruvate. L-Serine + Glyoxylate <=> Hydroxypyruvate + Glycine (R00588, EC 2.6.1.45). Catalysed by alanine-glyoxylate transaminase / serine-glyoxylate transaminase / serine-pyruvate transaminase: J9253_03385, J9253_15270.
3) Hydroxypyruvate <=> D-Glycerate. Reaction R01388.
4) D-Glycerate <=> 2-Phospho-D-glycerate. D-Glycerate + ATP <=> 2-Phospho-D-glycerate + ADP (R08572, EC 2.7.1.165). Catalysed by glycerate 2-kinase: J9253_09410.
5) 2-Phospho-D-glycerate <=> Phosphoenolpyruvate. 2-Phospho-D-glycerate <=> Phosphoenolpyruvate + H2O (R00658, EC 4.2.1.11). Catalysed by enolase 1/2/3: eno (J9253_02315).
6) Phosphoenolpyruvate <=> Oxaloacetate. Reaction R00345 (ppc), as in step 3 of reaction sequence 9.
7) Oxaloacetate <=> (S)-Malate. Reaction R00342.
8) (S)-Malate <=> L-Malyl-CoA. Reaction R01256.
9) L-Malyl-CoA <=> Glyoxylate. Reaction R00473.
10) Glyoxylate <=> Glycine. Reaction R00588 (J9253_03385, J9253_15270), as in step 2 of reaction sequence 10.

Reaction sequence 11 (genes listed for only part of it):
1) Nitrate <=> Nitrite. Reaction R00798 (J9253_20580, narH, J9253_12390, narI), as in step 1 of reaction sequence 5.
2) Nitrite <=> Nitric oxide. Nitric oxide + H2O + Ferricytochrome c <=> Nitrite + Ferrocytochrome c + H+ (R00783, EC 1.7.2.1). Catalysed by nitrite reductase (NO-forming) / hydroxylamine reductase: J9253_20755. Alternatively: Nitric oxide + H2O + Oxidized azurin <=> Nitrite + Reduced azurin + H+ (R00785, EC 1.7.2.1). Catalysed by nitrite reductase (NO-forming) / hydroxylamine reductase: J9253_20755.
3) Nitric oxide <=> Nitrous oxide. 2 Nitric oxide + 2 Ferrocytochrome c + 2 H+ <=> Nitrous oxide + 2 Ferricytochrome c + H2O (R00294, EC 1.7.2.5). Catalysed by nitric oxide reductase subunit C: J9253_20720; nitric oxide reductase subunit B: J9253_20725.
4) Nitrous oxide <=> Nitrogen. Reaction R02804.

Reaction sequence 12 (genes listed for only part of it):
1) Sulfate <=> Adenylyl sulfate. Reaction R00529 (cysN, cysD, J9253_15695, J9253_17370, sat), as in step 1 of reaction sequence 4.
2) Adenylyl sulfate <=> 3'-Phosphoadenylyl sulfate. Reaction R00509.
3) 3'-Phosphoadenylyl sulfate <=> Sulfite. Thioredoxin + 3'-Phosphoadenylyl sulfate <=> Thioredoxin disulfide + Sulfite + Adenosine 3',5'-bisphosphate (R02021, EC 1.8.4.8). Catalysed by phosphoadenosine phosphosulfate reductase: J9253_18515.
4) Sulfite <=> Hydrogen sulfide. Hydrogen sulfide + 3 NADP+ + 3 H2O <=> Sulfite + 3 NADPH + 3 H+ (R00858, EC 1.8.1.2). Catalysed by sulfite reductase (NADPH) flavoprotein alpha-component: J9253_18500; sulfite reductase (NADPH) hemoprotein beta-component: J9253_18520.

Further reactions:
- Acetyl-CoA <=> Malonyl-CoA. ATP + Acetyl-CoA + HCO3- <=> ADP + Orthophosphate + Malonyl-CoA (R00742, EC 6.4.1.2). Catalysed by acetyl-CoA carboxylase, biotin carboxylase subunit: accC (J9253_09810); acetyl-CoA carboxylase carboxyl transferase subunit alpha: J9253_03840; acetyl-CoA carboxylase carboxyl transferase subunit beta: J9253_11530; acetyl-CoA carboxylase biotin carboxyl carrier protein: J9253_09805.
- Propenoyl-CoA <=> Propanoyl-CoA. Propanoyl-CoA + NADP+ <=> Propenoyl-CoA + NADPH + H+ (R00919, EC 1.3.1.-). Catalysed by acrylyl-CoA reductase (NADPH): J9253_10845, J9253_16400.
- (S)-3-Hydroxybutanoyl-CoA <=> Acetoacetyl-CoA. (S)-3-Hydroxybutanoyl-CoA + NAD+ <=> Acetoacetyl-CoA + NADH + H+ (R01975, EC 1.1.1.35). Catalysed by 3-hydroxyacyl-CoA dehydrogenase: J9253_13380.
- Acetoacetyl-CoA <=> Acetyl-CoA. 2 Acetyl-CoA <=> CoA + Acetoacetyl-CoA (R00238, EC 2.3.1.16, 2.3.1.9). Catalysed by acetyl-CoA C-acetyltransferase: J9253_12445; acetyl-CoA acyltransferase: J9253_13375.
- 2-Hydroxymuconate <=> gamma-Oxalocrotonate (R03966, EC 5.3.2.6). Catalysed by 4-oxalocrotonate tautomerase: J9253_12330.
- 4-Hydroxy-2-oxopentanoate <=> Pyruvate + Acetaldehyde. Acetaldehyde + Pyruvate <=> 4-Hydroxy-2-oxopentanoate (R00750, EC 4.1.3.39). Catalysed by 4-hydroxy 2-oxovalerate aldolase: J9253_15850.
- 2-Hydroxy-5-methyl-cis,cis-muconate <=> 2-Oxo-5-methyl-cis-muconate (R05389, EC 5.3.2.6). Catalysed by 4-oxalocrotonate tautomerase: J9253_12330.
- Acetoacetyl-CoA <=> (R)-3-Hydroxybutanoyl-CoA. (R)-3-Hydroxybutanoyl-CoA + NADP+ <=> Acetoacetyl-CoA + NADPH + H+ (R01977, EC 1.1.1.36). Catalysed by acetoacetyl-CoA reductase: phbB (J9253_12450).
- Oxaloacetate + Acetyl-CoA <=> Citrate. Citrate + CoA <=> Acetyl-CoA + H2O + Oxaloacetate (R00351, EC 2.3.3.1, 2.3.3.5). Catalysed by citrate synthase: J9253_03590; 2-methylcitrate synthase: prpC.
- Isocitrate <=> Oxalosuccinate. Isocitrate + NADP+ <=> Oxalosuccinate + NADPH + H+ (R01899, EC 1.1.1.42). Catalysed by isocitrate dehydrogenase: J9253_02670, icd, J9253_13275.
- Oxalosuccinate <=> 2-Oxoglutarate. Oxalosuccinate <=> 2-Oxoglutarate + CO2 (R00268, EC 1.1.1.42). Catalysed by isocitrate dehydrogenase: J9253_02670, icd, J9253_13275.
- 2-Oxoglutarate <=> L-Glutamate. L-Glutamate + NADP+ + H2O <=> 2-Oxoglutarate + Ammonia + NADPH + H+ (R00248, EC 1.4.1.13, 1.4.1.4). Catalysed by glutamate dehydrogenase (NADP+): gdhA (J9253_14175); glutamate synthase (NADPH) large chain: gltB (J9253_06150); glutamate synthase (NADPH) small chain: J9253_06155, J9253_10795.
- 5-Oxopentanoate <=> Glutarate. 5-Oxopentanoate + NAD+ + H2O <=> Glutarate + NADH + H+ (R02401, EC 1.2.1.20). Catalysed by succinate-semialdehyde dehydrogenase / glutarate-semialdehyde dehydrogenase: J9253_11105.
- trans-Cinnamate <=> cis-3-(3-Carboxyethenyl)-3,5-cyclohexadiene-1,2-diol. trans-Cinnamate + Oxygen + NADH + H+ <=> cis-3-(3-Carboxyethenyl)-3,5-cyclohexadiene-1,2-diol + NAD+ (R06783, EC 1.14.12.19). Catalysed by 3-phenylpropionate/trans-cinnamate dioxygenase ferredoxin component: J9253_13950.
- 3-Oxoadipyl-CoA <=> Succinyl-CoA. Succinyl-CoA + Acetyl-CoA <=> CoA + 3-Oxoadipyl-CoA (R00829, EC 2.3.1.16). Catalysed by acetyl-CoA acyltransferase: J9253_13375.
- Coenzyme M 7-mercaptoheptanoylthreonine-phosphate heterodisulfide <=> Coenzyme B + Coenzyme M. Coenzyme B + Coenzyme M + 2 Oxidized ferredoxin <=> Coenzyme M 7-mercaptoheptanoylthreonine-phosphate heterodisulfide + 2 Reduced ferredoxin + 2 H+ (R11931, EC 1.8.7.3). Catalysed by heterodisulfide reductase subunit B2: J9253_18170; heterodisulfide reductase subunit C2: J9253_18175.
- Coenzyme M 7-mercaptoheptanoylthreonine-phosphate heterodisulfide <=> Coenzyme B + Coenzyme M. Coenzyme B + Coenzyme M + 2 Coenzyme F420 + 2 Reduced ferredoxin + 2 H+ <=> Coenzyme M 7-mercaptoheptanoylthreonine-phosphate heterodisulfide + 2 Reduced coenzyme F420 + 2 Oxidized ferredoxin (R11928, EC 1.8.98.4). Catalysed by heterodisulfide reductase subunit B2: J9253_18170; heterodisulfide reductase subunit C2: J9253_18175.
- Coenzyme M 7-mercaptoheptanoylthreonine-phosphate heterodisulfide <=> Coenzyme B + Coenzyme M. Coenzyme B + Coenzyme M + 2 Reduced ferredoxin + 2 H+ <=> Coenzyme M 7-mercaptoheptanoylthreonine-phosphate heterodisulfide + 2 Oxidized ferredoxin + 2 Hydrogen (R11943, EC 1.8.98.5). Catalysed by heterodisulfide reductase subunit B2: J9253_18170; heterodisulfide reductase subunit C2: J9253_18175.
- Coenzyme M 7-mercaptoheptanoylthreonine-phosphate heterodisulfide <=> Coenzyme B + Coenzyme M. Coenzyme B + Coenzyme M + 2 Reduced ferredoxin + 2 CO2 + 2 H+ <=> Coenzyme M 7-mercaptoheptanoylthreonine-phosphate heterodisulfide + 2 Oxidized ferredoxin + 2 Formate (R11944, EC 1.8.98.6). Catalysed by heterodisulfide reductase subunit B2: J9253_18170; heterodisulfide reductase subunit C2: J9253_18175.
- Acetate <=> Acetyl-CoA. ATP + Acetate + CoA <=> AMP + Diphosphate + Acetyl-CoA (R00235, EC 6.2.1.1). Catalysed by acetyl-CoA synthetase: acs (J9253_13415).
- 10-Formyltetrahydrofolate <=> 5,10-Methenyltetrahydrofolate. 5,10-Methenyltetrahydrofolate + H2O <=> 10-Formyltetrahydrofolate + H+ (R01655, EC 3.5.4.9). Catalysed by methylenetetrahydrofolate dehydrogenase (NADP+) / methenyltetrahydrofolate cyclohydrolase: folD (J9253_08780).
- 5,10-Methenyltetrahydrofolate <=> 5,10-Methylenetetrahydrofolate. 5,10-Methylenetetrahydrofolate + NADP+ <=> 5,10-Methenyltetrahydrofolate + NADPH (R01220, EC 1.5.1.5). Catalysed by methylenetetrahydrofolate dehydrogenase (NADP+) / methenyltetrahydrofolate cyclohydrolase: folD.
- 5,10-Methylenetetrahydrofolate <=> 5-Methyltetrahydrofolate. 5-Methyltetrahydrofolate + NAD+ <=> 5,10-Methylenetetrahydrofolate + NADH + H+ (R07168, EC 1.5.1.54). Catalysed by methylenetetrahydrofolate reductase (NADH): metF (J9253_18235).
- L-Aspartate <=> 4-Phospho-L-aspartate. ATP + L-Aspartate <=> ADP + 4-Phospho-L-aspartate (R00480, EC 2.7.2.4). Catalysed by aspartate kinase: J9253_03815.
- 4-Phospho-L-aspartate <=> L-Aspartate 4-semialdehyde. L-Aspartate 4-semialdehyde + Orthophosphate + NADP+ <=> 4-Phospho-L-aspartate + NADPH + H+ (R02291, EC 1.2.1.11). Catalysed by aspartate-semialdehyde dehydrogenase: J9253_11840, asd (J9253_15360).
- p-Cumate <=> cis-2,3-Dihydroxy-2,3-dihydro-p-cumate. p-Cumate + Oxygen + NADH + H+ <=> cis-2,3-Dihydroxy-2,3-dihydro-p-cumate + NAD+ (R05247, EC 1.14.12.25). Catalysed by p-cumate 2,3-dioxygenase subunit alpha: J9253_01265; p-cumate 2,3-dioxygenase subunit beta: J9253_01270.
- D-Fructose 6-phosphate <=> D-Fructose 1,6-bisphosphate. ATP + D-Fructose 6-phosphate <=> ADP + D-Fructose 1,6-bisphosphate (R00756, EC 2.7.1.11). Catalysed by ATP-dependent phosphofructokinase / diphosphate-dependent phosphofructokinase: J9253_18145.
- Oxaloacetate <=> Phosphoenolpyruvate. ATP + Oxaloacetate <=> ADP + Phosphoenolpyruvate + CO2 (R00341, EC 4.1.1.49). Catalysed by phosphoenolpyruvate carboxykinase (ATP): pckA (J9253_04945).
- Nitrate <=> Nitrite. Nitrate + Hydroquinone <=> Nitrite + Quinone + H2O (R09497, EC 1.7.5.1). Catalysed by nitrate reductase / nitrite oxidoreductase, alpha subunit: J9253_20580; nitrate reductase / nitrite oxidoreductase, beta subunit: narH; nitrate reductase gamma subunit: narI.

The pathway described above: Microbial metabolism in diverse environments - Thiothrix litoralis
KEGG pathway tlo01120
Class: Pathway map
